One subsystem of AGORA2 Escherichia coli DEC9D, a genome-scale metabolic model of Escherichia coli DEC9D, version 2.01: 18 reactions and 30 genes.

reaction | equation | compartment | EC | gene rule | PMID
3, 4-Dihydroxyphenylethyleneglycol:NAD+ Oxidoreductase | 3,4-Dihydroxymandelaldehyde + H+ + NADH <-> 3,4-Dihydroxyphenylethyleneglycol + NAD+ | cytosol | 1.1.1.1 | BD26_RS00975 or BD26_RS16980 or WP_000737337.1 or BD26_RS18130 or WP_001345322.1 or WP_001345756.1 or BD26_RS05095 | -
3-Hydroxyphenylacetate,NADH:oxygen oxidoreductase (3-hydroxylating) | 3-Hydroxyphenylacetate + H+ + NADH + O2 -> (3,4-dihydroxyphenyl)acetate + H2O + NAD+ | cytosol | 1.14.13.3 | BD26_RS00610 | -
3,4-dihydroxyphenylacetate 2,3-dioxygenase | (3,4-dihydroxyphenyl)acetate + O2 -> 5-Carboxymethyl-2-hydroxymuconate semialdehyde + H+ | cytosol | 1.13.11.15 | (BD26_RS00580 or WP_000516983.1) or (WP_000516983.1 or BD26_RS00580) | -
4 carboxy 2 hydroxymuconate 6 semialdehyde dehydrogenase | 5-Carboxymethyl-2-hydroxymuconate semialdehyde + H2O + NAD+ -> 5-Carboxymethyl-2-hydroxymuconate + 2 H+ + NADH | cytosol | 1.1.1.312 | BD26_RS00575 or WP_000757512.1 | -
5 carboxymethyl 2 hydroxymuconate delta isomerase | 5-Carboxymethyl-2-hydroxymuconate <-> 5-Carboxy-2-oxohept-3-enedioate | cytosol | 5.3.3.10 | BD26_RS00585 | -
5 carboxy 2 oxohept 3 enedioate decarboxylation | 5-Carboxy-2-oxohept-3-enedioate + H+ -> 2-Hydroxyhepta-2-4-dienedioate + CO2 | cytosol | 4.1.1.68 | BD26_RS00570 | -
2-hydroxyhepta-2,4-diene-1,7-dioate isomerase | 2-Hydroxyhepta-2-4-dienedioate <-> 2-Oxohept-3-ene-1,7-dioate | cytosol | 4.1.1.68 | BD26_RS00570 or WP_000679073.1 | -
2-oxo-hept-3-ene-1,7-dioate hydratase | 2-Oxohept-3-ene-1,7-dioate + H2O -> 2,4-Dihydroxyhept-2-enedioate | cytosol | 4.2.1.- | WP_000459750.1 or BD26_RS00590 | -
2,4-dihydroxyhept-2-ene-1,7-dioic acid aldolase | 2,4-Dihydroxyhept-2-enedioate -> Pyruvate + Succinic semialdehyde | cytosol | 4.1.2.52 | BD26_RS00595 | -
Arogenate dehydrogenase (NAD+) | L-Arogenate + NAD+ <-> CO2 + NADH + L-tyrosine | cytosol | 1.3.1.43 | 868178.3.3358_10_23.peg | -
2-iminoacetate synthase | S-Adenosyl-L-methionine + NADPH + L-tyrosine <-> 5-Deoxyadenosine + H+ + Iminoglycine + L-methionine + NADP+ + p-Cresol | cytosol | - | 868178.3.4938.peg or 868178.3.4939.peg | -
Tyrosine Transaminase | 2-Oxoglutarate + L-tyrosine <-> 3-(4-hydroxyphenyl)pyruvate + L-glutamate | cytosol | 2.6.1.1, 2.6.1.5, 2.6.1.57, 2.6.1.9 | 868178.3.1257_21.peg or 868178.3.2543_20.peg or 868178.3.5069_16.peg or 868178.3.5434_21.peg | -
4-Hydroxyphenylpyruvate:oxygen oxidoreductase (decarboxylating) | 2 3-(4-hydroxyphenyl)pyruvate + O2 -> 2 4-hydroxyphenylacetate + 2 CO2 | cytosol | - | WP_000815362.1 | -
4-hydroxyphenylacetate,nadh[c]:oxygen oxidoreductase (3-hydroxylating) | 4-hydroxyphenylacetate + H+ + NADH + O2 -> (3,4-dihydroxyphenyl)acetate + H2O + NAD+ | cytosol | 1.14.13.3 | BD26_RS00610 | -
3-Maleylpyruvate cis-trans-isomerase | Maleylpyruvate <-> 3-Fumarylpyruvate | cytosol | - | WP_000969393.1 or WP_000861334.1 | -
prephenate dehydrogenase | NAD+ + Prephenate -> 3-(4-hydroxyphenyl)pyruvate + CO2 + NADH | cytosol | 1.3.1.12 | 868178.3.3358_10_23.peg | -
PrephenateNADP+ oxidoreductase(decarboxylating) | NADP+ + Prephenate -> 3-(4-hydroxyphenyl)pyruvate + CO2 + NADPH | cytosol | 1.3.1.13 | BD26_RS10185 | -
Tyramine:Oxygen Oxidoreductase (Deaminating) (Flavin-Containing) (Cytosol) | H2O + O2 + Tyramine -> (4-hydroxyphenyl)acetaldehyde + Hydrogen peroxide + Ammonium | cytosol | 1.4.3.21, 1.4.3.4, 1.4.9.2, 1.4.99.4 | BD26_RS17385 | -

Genes: 868178.3.4938.peg, 868178.3.4939.peg, BD26_RS00975, BD26_RS16980, WP_000737337.1, BD26_RS18130, WP_001345322.1, WP_001345756.1, BD26_RS05095, WP_000815362.1, BD26_RS00610, BD26_RS00575, WP_000757512.1, BD26_RS00570, BD26_RS00585, BD26_RS00595, BD26_RS00580, WP_000516983.1, WP_000679073.1, 868178.3.3358_10_23.peg, WP_000969393.1, WP_000861334.1, WP_000459750.1, BD26_RS00590, BD26_RS10185, BD26_RS17385, 868178.3.1257_21.peg, 868178.3.2543_20.peg, 868178.3.5069_16.peg, 868178.3.5434_21.peg

Subsystem: Tyrosine metabolism